One subsystem of 964.22 (emmamglass/ProbioticsAndWomensHealth), a genome-scale metabolic model of Herbaspirillum seropedicae: 9 reactions and 14 genes.
The model file names no subsystems; reactions are grouped by the subsystem or pathway that their identifiers have in BiGG, VMH, KEGG or MetaCyc, so a group may be only a fragment of its pathway.
Gene identifiers with a prefix, such as aji:C0Z10_10315, appear to be sequence matches in KEGG and can belong to other species.

- H4MPT + L-Serine ⇌ 5,10-Methylenetetrahydromethanopterin + H2O + Glycine in the cytosol. 5,10-methylenetetrahydromethanopterin:glycine hydroxymethyltransferase (EC 2.1.2.-, 2.1.2.1), encoded by aji:C0Z10_10315 or hrb:Hrubri_1040.
- Glycerone-phosphate + Glyceraldehyde3-phosphate ⇌ D-fructose-1,6-bisphosphate in the cytosol. Fructose-Bisphosphate Aldolase, Putative (EC 4.1.2.13), encoded by hse:Hsero_0672.
- H2O + D-fructose-1,6-bisphosphate ⇌ Phosphate + D-fructose-6-phosphate in the cytosol. Fructose-1,6-Bisphosphatase, Putative / D-Fructose-1,6-Bisphosphate 1-Phosphohydrolase, Putative / Fbpase, Putative (EC 3.1.3.11), encoded by hse:Hsero_3549.
- Formylmethanofuran + H2O ⇌ Methanofuran + Formate in the cytosol. rxn07849 (EC 1.2.99.5), encoded by mla:Mlab_0245 or mhi:Mhar_0798.
- NADP + Formate → NADPH + CO2 in the cytosol. Formate dehydrogenase (NADP+) (EC 1.17.1.10, 1.2.1.43), encoded by gme:Gmet_3022 or dax:FDQ92_14660.
- H2O + S-Formylglutathione ⇌ GSH + Formate + H+ in the cytosol. S-FORMYLGLUTATHIONE-HYDROLASE-RXN (EC 3.1.2.12), encoded by hse:Hsero_2712.
- CO2 + 3 H+ + Reducedferredoxin ⇌ CO + H2O + Oxidizedferredoxin in the cytosol. carbon-monoxide,water:ferredoxin oxidoreductase (EC 1.2.7.4), encoded by mvn:Mevan_0811 or mig:Metig_1379.
- S-(Hydroxymethyl)glutathione + NAD ⇌ S-Formylglutathione + NADH + H+ in the cytosol. RXN-2962 (EC 1.-.-.-, 1.1.1.284), encoded by scl:sce0475 or hse:Hsero_2713.
- Methanamine + L-Glutamate ⇌ N-Methyl-L-glutamate + NH3 in the cytosol. Methylamine:L-glutamate N-methyltransferase (EC 2.1.1.21), encoded by rain:Rai3103_06905.

Genes: aji:C0Z10_10315, hrb:Hrubri_1040, hse:Hsero_0672, mla:Mlab_0245, mhi:Mhar_0798, gme:Gmet_3022, dax:FDQ92_14660, mvn:Mevan_0811, mig:Metig_1379, scl:sce0475, hse:Hsero_2713, rain:Rai3103_06905, hse:Hsero_2712, hse:Hsero_3549

Subsystem: Methane metabolism